1759399.3 (emmamglass/PATHGENN): Tryptophan metabolism
Organism: Streptococcus sp. A12
7 reactions and 7 genes.
The model file names no subsystems; reactions are grouped by the subsystem or pathway that their identifiers have in BiGG, VMH, KEGG or MetaCyc, so a group may be only a fragment of its pathway.
The model names genes by KEGG entries, such as vei:Veis_0353. These are probably homologs, not this organism's own genes.

- Indole-3-acetamide + H2O => Indoleacetate + NH3 in the cytosol. Indole Acetamide Hydrolase (EC 3.5.1.4), encoded by vei:Veis_0353 or lagg:B0E33_10030.
- N-Formylkynurenine + H2O <=> L-Kynurenine + Formate + H+ in the cytosol. Arylformamidase (EC 3.5.1.9), encoded by smu:SMU_1172c.
- 5-Hydroxy-N-formylkynurenine + H2O <=> 5-Hydroxykynurenine + Formate + H+ in the cytosol. Aryl-formylamine amidohydrolase (EC 3.5.1.9), encoded by smu:SMU_1172c.
- Formylanthranilate + H2O <=> Formate + H+ + Anthranilate in the cytosol. N-Formylanthranilate amidohydrolase (EC 3.5.1.9), encoded by smu:SMU_1172c.
- Serotonin + Acetyl-CoA => N-Acetylserotonin + CoA + H+ in the cytosol. Acetyl-CoA:aralkylamine N-acetyltransferase (EC 2.3.1.87), encoded by bgj:AWC36_13950 or pcm:AY601_2531.
- o-Aminomuconate + H2O => 4-Oxalocrotonate + NH3 in the cytosol. 2-Aminomuconate Aminohydrolase (EC 3.5.99.5), encoded by mmai:sS8_3505.
- 2 3-Hydroxyanthranilate + 4 O2 => 2 O2- + Cinnavalininate + 2 H2O2 + 2 H+ in the cytosol. Hydorogen-peroxide:hydrogen-peroxide oxidoreductase (EC 1.11.1.21, 1.11.1.6), encoded by rsa:RSal33209_0845.

Genes: vei:Veis_0353, lagg:B0E33_10030, smu:SMU_1172c, bgj:AWC36_13950, pcm:AY601_2531, mmai:sS8_3505, rsa:RSal33209_0845